P_copri_DSM18205 (cumbof/muODE): ammonia assimilation cycle III
Organism: an organism or community that the file does not name
8 reactions and 8 genes.

- H2O + L-Asparagine -> NH3 + L-Aspartate in the cytosol. L-Asparagine amidohydrolase (EC 3.5.1.38, 3.5.1.2), encoded by NZ_GG662012_1_211 or NZ_GG662008_1_263. KEGG R00485; MetaNetX MNXR96056.
- L-Aspartate -> NH3 + Fumarate in the cytosol. L-Aspartate ammonia-lyase (EC 3.5.1.38, 3.5.1.2), encoded by NZ_GG662012_1_211 or NZ_GG662008_1_263. KEGG R00490; MetaNetX MNXR96099.
- H2O + D-Glutamine -> NH3 + D-Glutamate in the cytosol. D-Glutamine amidohydrolase (EC 3.5.1.38, 3.5.1.2), encoded by NZ_GG662012_1_211 or NZ_GG662008_1_263. KEGG R01579; MetaNetX MNXR107063.
- ATP + NH3 + Undecaprenyl-diphospho-N-acetylmuramoyl-(N-acetylglucosamine)-L-alanyl-D-glutamyl-L-lysyl-D-alanyl-D-alanine -> Phosphate + H+ + ADP + Undecaprenyl-diphospho-N-acetylmuramoyl-(N-acetylglucosamine)-L-alanyl-D-glutaminyl-L-lysyl-D-alanyl-D-alanine in the cytosol. glutamine synthetase, putative (EC 6.3.1.2), encoded by NZ_GG662006_1_19 or NZ_GG662012_1_145 or NZ_GG662012_1_146.
- ATP + NH3 + Undecaprenyl-diphospho-N-acetylmuramoyl--N-acetylglucosamine-L-ala-D-glu-meso-2-6-diaminopimeloyl-D-ala-D-ala -> Phosphate + H+ + ADP + Undecaprenyl-diphospho-N-acetylmuramoyl-(N-acetylglucosamine)-L-alanyl-D-glutaminyl-meso-2,6-diaminopimeloyl-D-alanyl-D-alanine in the cytosol. glutamine synthetase, putative (EC 6.3.1.2), encoded by NZ_GG662006_1_19 or NZ_GG662012_1_145 or NZ_GG662012_1_146.
- H2O + NADP + L-Glutamate <-> H+ + NADPH + 2-Oxoglutarate + NH3 in the cytosol. L-Glutamate:NADP+ oxidoreductase (deaminating) (EC 1.4.1.3, 1.4.1.4), encoded by (NZ_GG662014_1_717 and NZ_GG662014_1_718) or NZ_GG662014_1_545. KEGG R00248; MetaNetX MNXR100086.
- ATP + L-Glutamate + NH3 -> Phosphate + H+ + ADP + L-Glutamine in the cytosol. L-Glutamate:ammonia ligase (ADP-forming) (EC 6.3.1.2), encoded by NZ_GG662006_1_19 or NZ_GG662012_1_145 or NZ_GG662012_1_146. KEGG R00253; MetaNetX MNXR100024.
- H2O + L-Glutamine -> L-Glutamate + NH3 in the cytosol. L-Glutamine amidohydrolase (EC 3.5.1.38, 3.5.1.2), encoded by NZ_GG662012_1_211 or NZ_GG662008_1_263. KEGG R00256; MetaNetX MNXR100030.

Genes: NZ_GG662014_1_717, NZ_GG662014_1_718, NZ_GG662014_1_545, NZ_GG662006_1_19, NZ_GG662012_1_145, NZ_GG662012_1_146, NZ_GG662012_1_211, NZ_GG662008_1_263